Pyrimidine catabolism in an organism or community that the file does not name
Subsystem of lane122s000517_bin.2.s (franciscozorrilla/soil_auxo), a genome-scale metabolic model of an organism or community that the file does not name. It holds 5 reactions and 1 gene.
The model file names no subsystems; reactions are grouped by the subsystem or pathway that their identifiers have in BiGG, VMH, KEGG or MetaCyc, so a group may be only a fragment of its pathway.

1. Dihydropyrimidinase (5,6-dihydrouracil), EC 3.5.2.2
   5,6-dihydrouracil + H2O -> N-Carbamoyl-beta-alanine + H+  (cytosol)
   Genes: NODE_2_length_1032879_cov_67_235151_54
   Rhea 16121, 16122; KEGG R02269; MetaNetX MNXR97432

2. B-ureidopropionase, EC 3.5.1.6
   N-Carbamoyl-beta-alanine + H2O + 2 H+ -> Beta-Alanine + CO2 + Ammonium  (cytosol)
   Rhea 11184, 11185; KEGG R00905; MetaNetX MNXR96347

3. Dihydropyrimidinase (dihydrothymine), EC 3.5.2.2
   5,6-Dihydrothymine + H2O -> 3-Ureidoisobutyrate + H+  (cytosol)
   Genes: NODE_2_length_1032879_cov_67_235151_54
   Rhea 37335, 37336; MetaNetX MNXR97433

4. Dihydrouracil dehydrogenase (NADP), EC 1.3.1.2
   5,6-dihydrouracil + NADP+ <-> H+ + NADPH + Uracil  (cytosol)
   Rhea 18093, 18094; KEGG R00978; MetaNetX MNXR97814

5. Dihydrothymin dehydrogenase (NADP), EC 1.3.1.2
   5,6-Dihydrothymine + NADP+ <-> H+ + NADPH + Thymine  (cytosol)
   MetaNetX MNXR97815